One subsystem of Veillonella sp. 6_1_27 (cgj-tang/MAMBO_MCMC_run), a genome-scale metabolic model of Veillonella sp.: 6 reactions and 8 genes.
The model file names no subsystems; reactions are grouped by the subsystem or pathway that their identifiers have in BiGG, VMH, KEGG or MetaCyc, so a group may be only a fragment of its pathway.

- L-alanine ⇌ D-alanine in the cytosol. alanine racemase (EC 5.1.1.1), encoded by 450749.3.peg.1556 [g75].
- 2 D-alanine + ATP → ADP + D-Alanyl-D-alanine + H+ + phosphate in the cytosol. D-alanine--D-alanine ligase (EC 6.3.2.4), encoded by 0000000.0.peg.490 [g64].
- L-asparagine + H2O → L-aspartate(1-) + Ammonium in the cytosol. L-Asparagine amidohydrolase Alanine and aspartate metabolism / Cyanoamino acid metabolism / Nitrogen metabolism EC:3.5.1.1 EC:3.5.1.38, encoded by 450749.3.peg.1527 [g643].
- L-aspartate(1-) + ATP + L-citrulline ⇌ AMP + N(omega)-(L-Arginino)succinate + H+ + Diphosphate in the cytosol. argininosuccinate synthase, reversible (EC 6.3.4.5), encoded by 450749.3.peg.1168 [g93].
- L-aspartate(1-) → Fumarate + Ammonium in the cytosol. L-aspartase (EC 4.3.1.1), encoded by 450749.3.peg.1229 [g99] or 450749.3.peg.505 [g100].
- 2-Oxoglutarate + L-aspartate(1-) ⇌ L-glutamate(1-) + Oxaloacetate in the cytosol. aspartate transaminase (EC 2.6.1.1), encoded by 450749.3.peg.1737 [g101] and 450749.3.peg.484 [g102].

Subsystem: Alanine and Aspartate Metabolism